One subsystem of CG (cumbof/muODE), a genome-scale metabolic model of an organism or community that the file does not name: 4 reactions and 4 genes.

1. 1,2-Ethanediol:NAD+ oxidoreductase, EC 1.1.1.77
   NAD + 1,2-Ethanediol <-> H+ + NADH + Glycolaldehyde  (cytosol)
   Genes: CP102272_1_1549 or CP102272_1_1655 or CP102272_1_22 or CP102272_1_3946

2. Propane-1,2-diol:NAD+ oxidoreductase, EC 1.1.1.77
   NAD + 1,2-Propanediol <-> H+ + NADH + L-Lactaldehyde  (cytosol)
   Genes: CP102272_1_1549 or CP102272_1_1655 or CP102272_1_22 or CP102272_1_3946

3. (S)-Propane-1,2-diol:NAD+ oxidoreductase, EC 1.1.1.77
   NAD + (2S)-propane-1,2-diol <-> H+ + NADH + L-Lactaldehyde  (cytosol)
   Genes: CP102272_1_1549 or CP102272_1_1655 or CP102272_1_22 or CP102272_1_3946

4. (R)-Propane-1,2-diol:NAD+ oxidoreductase, EC 1.1.1.77
   NAD + (R)-1,2-Propanediol <-> H+ + NADH + D-Lactaldehyde  (cytosol)
   Genes: CP102272_1_1549 or CP102272_1_1655 or CP102272_1_22 or CP102272_1_3946

Subsystem: L-lactaldehyde degradation (anaerobic)